ModelinRefCondition_dscl (SystemsBioinformatics/cbmpy): genome-scale metabolic model of an organism or community that the file does not name
File ModelinRefCondition_dscl.xml in the GitHub repository SystemsBioinformatics/cbmpy.
Model "FAMESynFBAModel_5a03c09ddb57799ed03435916b9114e0" (cbmpy_fbc_model) generated with CBMPy (0.7.3.346) on Sun, 14 Aug 2016 00:00:37.

The model has 905 reactions, 817 metabolites and 0 genes. Metabolites by compartment: cytosol 696, periplasm 59, extracellular space 52, thylakoid lumen 10.
The model file names no subsystems; reactions are grouped by the subsystem or pathway that their identifiers have in BiGG, VMH, KEGG or MetaCyc, so a group may be only a fragment of its pathway.

Subsystems (reactions, genes):
- Cell Envelope Biosynthesis: 70, 0
- Cofactor and Prosthetic Group Biosynthesis: 67, 0
- Exchange and demand reactions: 61, 0
- Reactions with no subsystem: 47, 0
- Transport, Outer Membrane Porin: 44, 0
- Nucleotide Salvage Pathway: 40, 0
- Transport: 35, 0
- Arginine and proline metabolism: 34, 0
- Fatty acid biosynthesis: 30, 0
- Glycerophospholipid metabolism: 24, 0
- Transport, Inner Membrane: 23, 0
- Galactolipids metabolism: 23, 0
- Glycolysis / Gluconeogenesis: 22, 0
- Alternate Carbon Metabolism: 19, 0
- Tyrosine, Tryptophan, and Phenylalanine Metabolism: 19, 0
- tRNA charging: 19, 0
- Porphyrin and chlorophyll metabolism: 19, 0
- Purine and Pyrimidine Biosynthesis: 17, 0
- Oxidative Phosphorylation: 16, 0
- Valine, leucine, and isoleucine metabolism: 14, 0
- Carotenoid biosynthesis: 13, 0
- Pentose phosphate pathway: 12, 0
- Folate Metabolism: 12, 0
- Photosynthesis: 11, 0
- Inorganic Ion Transport and Metabolism: 11, 0
- Sulfolipid Biosynthesis: 10, 0
- Histidine metabolism: 10, 0
- Threonine and Lysine Metabolism: 10, 0
- Citric Acid Cycle: 7, 0
- Ubiquinone and other pterpenoids biosynthesis: 7, 0
- Alanine and Aspartate Metabolism: 6, 0
- Cysteine Metabolism: 6, 0
- Glutamate metabolism: 6, 0
- Lipopolysaccharide Biosynthesis / Recycling: 5, 0
- Pyruvate metabolism: 5, 0
- Glyoxylate and dicarboxylate metabolism: 5, 0
- Nitrogen metabolism: 5, 0
- Methionine Metabolism: 5, 0
- Vitamins and Cofactor Biosynthesis: 4, 0
- Riboflavin metabolism: 3, 0
- Starch and sucrose metabolism: 3, 0
- Fructose and mannose metabolism: 3, 0
- Terpenoid backbone biosynthesis: 3, 0
- Methylglyoxal Metabolism: 3, 0
- Anaplerotic Reactions: 3, 0
- Membrane Lipid Metabolism: 3, 0
- Peptidoglycan biosynthesis: 2, 0
- Vitamin B6 metabolism: 2, 0
- Butanoate metabolism: 2, 0
- Glyoxylate Metabolism: 2, 0
- Cofactor biosynthesis: Vitamin B12: 2, 0
- Heme Degradation: 2, 0
- PHB byosynthesis: 2, 0
- Nucleotides: 2, 0
- cyanophycin metabolism: 2, 0
- Central Metabolism: 2, 0
- Steroid biosynthesis: 2, 0
- Purine metabolism: 2, 0
- NAD Metabolism: 2, 0
- Pyrimidine metabolism: 2, 0
- Gluconeogenesis: 2, 0
- Glycine, serine, alanine, and threonine metabolism: 2, 0
- Polyprenyl Metabolism: 2, 0
- Glycogen and sucrose metabolism: 2, 0
- Tyrosine metabolism: 2, 0
- Folate biosynthesis: 2, 0
- Galactose metabolism: 2, 0
- Glutathione metabolism: 2, 0
- Glycine and Serine Metabolism: 2, 0
- Purine synthesis: 2, 0
- Transport: Thylakoid Membrane: 2, 0
- Nucleotide Metabolism: 1, 0
- Tetrahydrobiopterin: 1, 0
- ROS Detoxification: 1, 0
- Respiration: 1, 0
- Carbon fixation: 1, 0
- TCA cycle: 1, 0
- Amino Acid Metabolism: 1, 0
- Sulfur Cysteine and methionine metabolism: 1, 0
- Sterol Metabolism: 1, 0
- beta-Alanine metabolism: 1, 0
- Pyridoxine Metabolism: 1, 0
- Hydrogen production: 1, 0
- Phenylalanine metabolism: 1, 0
- Transport, Outer Membrane: 1, 0
- Cholesterol metabolism: 1, 0
- Thiamin Biosynthesis: 1, 0
- Thiamine metabolism: 1, 0
- CoA Biosynthesis: 1, 0
- Transport, extracellular: 1, 0
- Urea cycle/amino group metabolism: 1, 0
- Calvin cycle/Pentose phosphate pathway: 1, 0
- Biomass and maintenance functions: 1, 0
- IMP Biosynthesis: 1, 0
- Transport, ABC system: 1, 0
- Vitamin B12 metabolism: 1, 0
- COA SYNTHESIS: 1, 0
- Tryptophan metabolism: 1, 0
- Peptidoglycan Metabolism: 1, 0
- Cofactor and Prosthetic Group Biosynthesis, Porphyrin and Chlorophyll Metabolism: 1, 0
- Heme synthesis: 1, 0
- Inositol phosphate metabolism: 1, 0
- Terpenoid Biosynthesis: 1, 0
- Phenylalanine, tyrosine and tryptophan biosynthesis: 1, 0
- Glycerolipid metabolism: 1, 0
- Phylloquinone biosynthesis: 1, 0
- Glycine, serine and threonine metabolism: 1, 0
- Methionine and cysteine metabolism: 1, 0
- UREA CYCLE: 1, 0
- Photorespiration/Glyoxylate Degredation: 1, 0
- Aminosugar metabolism: 1, 0
- Carbohydrate Metabolism: 1, 0

Biomass reaction BiomassLipid: 0.13211 Digalactosyl-diacylglycerol(n-C16) + 0.009757 Digalactosyl-diacylglycerol(n-C16_1) + 0.00226 Digalactosyl-diacylglycerol(n-C18_0) + 0.002953 Digalactosyl-diacylglycerol(n-C18_1) + 0.002953 Digalactosyl-diacylglycerol(n-C18_1) + 0.033727 Digalactosyl-diacylglycerol(n-C18_2) + 0.073361 Digalactosyl-diacylglycerol(n-C18_3) + 0.000963 Digalactosyl-diacylglycerol(n-C18_3) + 0.00398 Digalactosyl-diacylglycerol(n-C18_4) + 0.192938 1,2-Diacyl-3-beta-D-galactosyl-sn-glycerol (n-C16) + 0.01123 1,2-Diacyl-3-beta-D-galactosyl-sn-glycerol (n-C16_1) + 0.000497 1,2-Diacyl-3-beta-D-galactosyl-sn-glycerol (n-C18_0) + 0.004602 1,2-Diacyl-3-beta-D-galactosyl-sn-glycerol (n-C18_1) + 0.004602 1,2-Diacyl-3-beta-D-galactosyl-sn-glycerol (n-C18_1) + 0.061434 1,2-Diacyl-3-beta-D-galactosyl-sn-glycerol (n-C18_2) + 0.091587 1,2-Diacyl-3-beta-D-galactosyl-sn-glycerol (n-C18_3) + 0.00046 1,2-Diacyl-3-beta-D-galactosyl-sn-glycerol (n-C18_3) + 0.002761 1,2-Diacyl-3-beta-D-galactosyl-sn-glycerol (n-C18_4) + 0.05087 Phosphatidylglycerol (dihexadecanoyl, n-C16_0) + 0.000867 Phosphatidylglycerol (dihexadec-9-enoyl, n-C16_1) + 0.001744 Phosphatidylglycerol (dioctadecanoyl, n-C18_0) + 0.003246 Phosphatidylglycerol (dioctadec-9-enoyl, n-C18_1) + 0.003246 Phosphatidylglycerol (dioctadec-enoyl, n-C18_1) + 0.032967 Phosphatidylglycerol (dioctadec-9-12-dienoyl, n-C18_2) + 6e-06 Phosphatidylglycerol (dioctadec-6-9-12-trienoyl, n-C18_3) + 0.008236 Phosphatidylglycerol (dioctadec-9-12-15-trienoyl, n-C18_3) + 6e-06 Phosphatidylglycerol (dioctadec-6-9-12-15-tetraenoyl, n-C18_4) + 0.151958 Sulfoquinovosyldiacylglycerol (n-C16_0) + 0.017555 Sulfoquinovosyldiacylglycerol (n-C16_1) + 0.003336 Sulfoquinovosyldiacylglycerol (n-C18_0) + 0.01952 Sulfoquinovosyldiacylglycerol (n-C18_1) + 0.01952 Sulfoquinovosyldiacylglycerol (n-C18_1) + 0.051887 Sulfoquinovosyldiacylglycerol (n-C18_2) + 0.001606 Sulfoquinovosyldiacylglycerol (n-C18_3) + 0.002224 Sulfoquinovosyldiacylglycerol (n-C18_3) + 6e-06 Sulfoquinovosyldiacylglycerol (n-C18_4) => Biomass Lipid

Biomass reaction BiomassProtein: 0.0849442 L-Alanine + 0.050423 L-Arginine + 0.0405602 L-Asparagine + 0.050323 L-Aspartate + 0.00996374 L-Cysteine + 0.0556556 L-Glutamine + 0.0605881 L-Glutamate + 0.0738726 Glycine + 0.018619 L-Histidine + 0.0628011 L-Isoleucine + 0.114131 L-Leucine + 0.0418688 L-Lysine + 0.0196255 L-Methionine + 0.040158 L-Phenylalanine + 0.0513274 L-Proline + 0.0580707 L-Serine + 0.0549512 L-Threonine + 0.0154991 L-Tryptophan + 0.0291865 L-Tyrosine + 0.0674315 L-Valine + 4.32 ATP + 4.32 H2O => 4.32 ADP + 4.32 Phosphate + 4.32 H+ + Biomass Protein